One subsystem of Geobacillus kaustophilus HTA426 SEED model (ModelSEED/ProjectNotebooks), a genome-scale metabolic model of Geobacillus kaustophilus HTA426: 5 reactions and 8 genes.

1. L-Arginine carboxy-lyase, EC 4.1.1.19
   L-Arginine + H+ → CO2 + Agmatine  (cytosol)
   Genes: (peg.2023) or (peg.59)

2. Agmatine amidinohydrolase, EC 3.5.3.11
   H2O + Agmatine ⇌ Urea + Putrescine  (cytosol)
   Genes: peg.3443

3. S-Adenosylmethioninamine:putrescine 3-aminopropyltransferase, EC 2.5.1.16
   Putrescine + S-Adenosylmethioninamine ⇌ H+ + 5-Methylthioadenosine + Spermidine  (cytosol)
   Genes: (peg.3447) or (peg.589)

4. Methylthioadenosine methylthioribohydrolase, EC 3.2.2.9
   H2O + 5-Methylthioadenosine ⇌ Adenine + 5-Methylthio-D-ribose  (cytosol)
   Genes: peg.2634

5. S-Adenosyl-L-methionine carboxy-lyase, EC 4.1.1.50
   S-Adenosyl-L-methionine + H+ → CO2 + S-Adenosylmethioninamine  (cytosol)
   Genes: (peg.249) or (peg.2880)

Genes: peg.2023, peg.59, peg.3447, peg.589, peg.249, peg.2880, peg.2634, peg.3443

Subsystem: Polyamine Metabolism